A KEGG organism pathway
Organism: Mycoplasmoides genitalium M6320 (Prokaryotes > Bacteria > Mycoplasmatota > Mycoplasmoides)
Genes are placed on KEGG's reference pathway by orthology. The organism may not use every step.

Reactions:
- Adenylyl-[sulfur-carrier protein] => Thiocarboxy-[sulfur-carrier protein]. [Enzyme]-S-sulfanylcysteine + Adenylyl-[sulfur-carrier protein] + Reduced acceptor <=> AMP + Thiocarboxy-[sulfur-carrier protein] + [Enzyme]-cysteine + Acceptor (R07461, EC 2.8.1.4). Catalysed by tRNA uracil 4-sulfurtransferase: CM1_02270.
- Thiamin monophosphate => Thiamine. Thiamin monophosphate + H2O <=> Thiamine + Orthophosphate (R02135, EC 3.1.3.100). Catalysed by ribosome biogenesis GTPase / thiamine phosphate phosphatase: CM1_00635.
- Thiamin diphosphate => Thiamin monophosphate. Thiamin diphosphate + H2O <=> Thiamin monophosphate + Orthophosphate (R00615, EC 3.6.1.-). Catalysed by ribosome biogenesis GTPase / thiamine phosphate phosphatase: CM1_00635.
- Thiamin diphosphate => Thiamin triphosphate. Thiamin diphosphate + ADP <=> Thiamin triphosphate + AMP (R11319, EC 2.7.4.3). Catalysed by adenylate kinase: CM1_00990.

The pathway described above: Thiamine metabolism - Mycoplasmoides genitalium M6320
KEGG pathway mgx00730
Class: Metabolism > Metabolism of cofactors and vitamins
